Gut microbiome atlas model msp_0184: Steroid hormone biosynthesis
Organism: Culturomica massiliensis (metagenomic species pangenome msp_0184)
4 reactions.
The model file names no subsystems; reactions are grouped by the subsystem or pathway that their identifiers have in BiGG, VMH, KEGG or MetaCyc, so a group may be only a fragment of its pathway.

- H2O + Dehydroepiandrosterone sulfate => Sulfate + H+ + DHA in the cytosol. 3beta-Hydroxyandrost-5-en-17-one 3-sulfate sulfohydrolase (EC 3.1.6.2), no gene assigned.
- Sulfate + Cholesterol <=> H2O + Cholesterol sulfate in the cytosol. Cholesterol-sulfate sulfohydrolase (EC 3.1.6.2), no gene assigned.
- Sulfate + Pregnenolone <=> H2O + Pregnenolone sulfate in the cytosol. Pregnenolone-sulfate sulfohydrolase (EC 3.1.6.2), no gene assigned.
- H2O + Estrone 3-sulfate => Sulfate + H+ + Estrone in the cytosol. Estrone 3-sulfate sulfohydrolase (EC 3.1.6.1), no gene assigned.